One subsystem of manualGapfilling (sysbiolux/ISB705MetabolicNetworkModeling), a genome-scale metabolic model of Arabidopsis thaliana: 61 reactions and 22 genes.

1. ATP:nucleoside-diphosphate phosphatransferase
   ATP_c + UDP → ADP_c + UTP_c  (unknownCompartment3)
   Genes: AT4G23900 or NDPK2 [AT5G63310]

2. ATP:nucleoside-diphosphate phosphatransferase
   ATP_c + CDP ⇌ ADP_c + CTP_c  (unknownCompartment3)
   Genes: AT4G23900 or NDPK2 [AT5G63310]

3. ATP:dTMP phosphotransferase
   ATP_c + dUMP ⇌ ADP_c + dUDP  (unknownCompartment3)

4. ATP:CMP phosphotransferase
   ATP_c + CMP ⇌ ADP_c + CDP  (unknownCompartment3)
   Genes: PYR6 [AT5G26667]

5. 2'-Deoxycytidine diphosphate:oxidized-thioredoxin 2'-oxidoreductase
   CDP + Thioredoxin → H2O_c + Oxidized thioredoxin + dCDP  (unknownCompartment3)
   Genes: RNR1 [AT2G21790] or RNR2A [AT3G23580] or TSO2 [AT3G27060]

6. Cytidine-5'-monophosphate phosphohydrolase
   CMP + H2O_c → Cytidine + Orthophosphate_c  (unknownCompartment3)
   Genes: AT1G72880 or AT4G14930

7. Cytidine aminohydrolase
   Cytidine + H2O_c → NH3_c + Uridine  (unknownCompartment3)
   Genes: CDA1 [AT2G19570]

8. UTP:ammonia ligase(ADP-forming)
   ATP_c + NH3_c + UTP_c → ADP_c + CTP_c + Orthophosphate_c  (unknownCompartment3)
   Genes: AT1G30820 or AT2G34890 or emb2742 [AT3G12670]

9. CTP diphosphohydrolase
   CTP_c + H2O_c → CDP + Orthophosphate_c  (unknownCompartment3)

10. CDP diphosphohydrolase
   CDP + H2O_c → CMP + Orthophosphate_c  (unknownCompartment3)

11. Uridine:orthophosphate ribosyltransferase
   Uracil + alpha-D-Ribose 1-phosphate ⇌ Orthophosphate_c + Uridine  (unknownCompartment3)

12. Cytidine:orthophosphate alpha-D-ribosyltransferase
   Cytidine + Orthophosphate_c → Cytosine + alpha-D-Ribose 1-phosphate  (unknownCompartment3)

13. Cytosine aminohydrolase
   Cytosine + H2O_c → NH3_c + Uracil  (unknownCompartment3)

14. N-Carbamoyl-beta-alanine amidohydrolase
   CO2_c + NH3_c + beta-Alanine → 3-Ureidopropionate + H2O_c  (unknownCompartment3)
   Genes: BETA-UP [AT5G64370]

15. 5,6-Dihydrouracil amidohydrolase
   3-Ureidopropionate → 5,6-Dihydrouracil + H2O_c  (unknownCompartment3)
   Genes: PYD2 [AT5G12200]

16. 5,6-Dihydrouracil:NADP+ oxidoreductase
   5,6-Dihydrouracil + NADP+ → H+_c + NADPH + Uracil  (unknownCompartment3)

17. TRDR
   H+_c + NADPH + Oxidized thioredoxin → NADP+ + Thioredoxin  (unknownCompartment3)
   Genes: NTRB [AT4G35460]

18. 2'-Deoxyuridine 5'-diphosphate:oxidized-thioredoxin
   Thioredoxin + UDP → H2O_c + Oxidized thioredoxin + dUDP  (unknownCompartment3)
   Genes: RNR1 [AT2G21790] or RNR2A [AT3G23580] or TSO2 [AT3G27060]

19. UTP:ammonia ligase(ADP-forming)
   ATP_c + H2O_c + L-Glutamine_c + UTP_c → ADP_c + CTP_c + L-Glutamate_c + Orthophosphate_c  (unknownCompartment3)
   Genes: AT1G30820 or AT2G34890 or emb2742 [AT3G12670]

20. deoxyuridine:orthophosphate 2-deoxy-D-ribosyltransferase
   2-Deoxy-D-ribose 1-phosphate + Uracil ⇌ Deoxyuridine + Orthophosphate_c  (unknownCompartment3)

21. ATP:deoxyuridine 5'-phosphotransferase
   ATP_c + Deoxyuridine → ADP_c + dUMP  (unknownCompartment3)
   Genes: TK1a [AT3G07800] or TK1b [AT5G23070]

22. 5,10-Methylenetetrahydrofolate:dUMP C-methyltransferase
   5,10-Methylenetetrahydrofolate + dUMP → Dihydrofolate + dTMP  (unknownCompartment3)
   Genes: THY-1 [AT2G16370]

23. Thymidylate 5'-phosphohydrolase
   H2O_c + dTMP → Orthophosphate_c + Thymidine  (unknownCompartment3)

24. ATP:thymidine 5'-phosphotransferase
   ATP_c + Thymidine → ADP_c + dTMP  (unknownCompartment3)
   Genes: TK1a [AT3G07800] or TK1b [AT5G23070]

25. ATP:dTMP phosphotransferase
   ATP_c + dTMP → ADP_c + dTDP  (unknownCompartment3)

26. ATP:nucleoside-diphosphate phosphatransferase
   ATP_c + dTDP → ADP_c + dTTP_c  (unknownCompartment3)
   Genes: AT4G23900 or NDPK2 [AT5G63310]

27. dTTP:cytidine 5'-phosphotransferase
   Cytidine + dTTP_c → CMP + dTDP  (unknownCompartment3)

28. dTDP diphosphohydrolase
   H2O_c + dTDP → Orthophosphate_c + dTMP  (unknownCompartment3)

29. dTTP:uridine 5'-phosphotransferase
   Uridine + dTTP_c → UMP + dTDP  (unknownCompartment3)

30. Uridine 5'-monophosphate phosphohydrolase
   H2O_c + UMP → Orthophosphate_c + Uridine  (unknownCompartment3)
   Genes: AT1G72880 or AT4G14930

31. ATP:uridine 5'-phosphotransferase
   ATP_c + Uridine → ADP_c + UMP  (unknownCompartment3)

32. UMP:pyrophosphate phosphoribosyltransferase
   Pyrophosphate_c + UMP ⇌ 5-Phospho-alpha-D-ribose 1-diphosphate + Uracil  (unknownCompartment3)
   Genes: UPP [AT3G53900]

33. ATP:nucleoside-phosphate phosphotransferase
   ATP_c + UMP → ADP_c + UDP  (unknownCompartment3)
   Genes: AT3G18680 or PYR6 [AT5G26667]

34. UTP:uridine 5'-phosphotransferase
   UTP_c + Uridine → UDP + UMP  (unknownCompartment3)

35. GTP:uridine 5'-phosphotransferase
   GTP_c + Uridine → GDP + UMP  (unknownCompartment3)

36. ITP:uridine 5'-phosphotransferase
   ITP + Uridine → IDP + UMP  (unknownCompartment3)

37. dATP:uridine 5'-phosphotransferase
   Uridine + dATP_c → UMP + dADP  (unknownCompartment3)

38. dGTP:uridine 5'-phosphotransferase
   Uridine + dGTP_c → UMP + dGDP  (unknownCompartment3)

39. dCTP:uridine 5'-phosphotransferase
   Uridine + dCTP_c → UMP + dCDP  (unknownCompartment3)

40. ATP:nucleoside-diphosphate phosphatransferase
   ATP_c + dCDP → ADP_c + dCTP_c  (unknownCompartment3)
   Genes: AT4G23900 or NDPK2 [AT5G63310]

41. dCTP:cytidine 5'-phosphotransferase
   Cytidine + dCTP_c → CMP + dCDP  (unknownCompartment3)

42. dUTP:uridine 5'-phosphotransferase
   Uridine + dUTP → UMP + dUDP  (unknownCompartment3)

43. ATP:nucleoside-diphosphate phosphatransferase
   ATP_c + dUDP → ADP_c + dUTP  (unknownCompartment3)
   Genes: AT4G23900 or NDPK2 [AT5G63310]

44. dUTP nucleotidohydrolase
   H2O_c + dUTP → Pyrophosphate_c + dUMP  (unknownCompartment3)
   Genes: AT4G13720

45. 5'-nucleotidase (dUMP)
   H2O_c + dUMP → Deoxyuridine + Orthophosphate_c  (unknownCompartment3)

46. dUTP:cytidine 5'-phosphotransferase
   Cytidine + dUTP → CMP + dUDP  (unknownCompartment3)

47. Uridine ribohydrolase
   H2O_c + Uridine → D-Ribose + Uracil  (unknownCompartment3)

48. dTTP nucleotidohydrolase
   H2O_c + dTTP_c → Orthophosphate_c + dTDP  (unknownCompartment3)

49. Carbon-dioxide:L-glutamine amido-ligase (ADP-forming,
   2 ATP_c + H2O_c + HCO3- + L-Glutamine_c → 2 ADP_c + Carbamoyl phosphate + L-Glutamate_c + Orthophosphate_c  (unknownCompartment3)
   Genes: CARA [AT3G27740]

50. 2'-Deoxycytidine 5'-monophosphate phosphohydrolase
   H2O_c + dCMP → Deoxycytidine + Orthophosphate_c  (unknownCompartment3)
   Genes: AT1G72880 or AT4G14930

51. ATP:deoxycitidine 5'-phosphotransferase
   ATP_c + Deoxycytidine → ADP_c + dCMP  (unknownCompartment3)

52. Uridine triphosphate pyrophosphohydrolase
   H2O_c + UTP_c → Pyrophosphate_c + UMP  (unknownCompartment3)
   Genes: AT4G13720

53. UTP diphosphohydrolase
   H2O_c + UTP_c → Orthophosphate_c + UDP  (unknownCompartment3)

54. ATP:cytidine 5'-phosphotransferase
   ATP_c + Cytidine → ADP_c + CMP  (unknownCompartment3)

55. UTP:cytidine 5'-phosphotransferase
   Cytidine + UTP_c → CMP + UDP  (unknownCompartment3)

56. GTP:cytidine 5'-phosphotransferase
   Cytidine + GTP_c → CMP + GDP  (unknownCompartment3)

57. ITP:cytidine 5'-phosphotransferase
   Cytidine + ITP → CMP + IDP  (unknownCompartment3)

58. dATP:cytidine 5'-phosphotransferase
   Cytidine + dATP_c → CMP + dADP  (unknownCompartment3)

59. dGTP:cytidine 5'-phosphotransferase
   Cytidine + dGTP_c → CMP + dGDP  (unknownCompartment3)

60. Uridine triphosphate:AMP phosphotransferase
   AMP_c + UTP_c → ADP_c + UDP  (unknownCompartment3)

61. Carbon-dioxide:L-glutamine amido-ligase (ADP-forming,
   2 ATP_m + H2O_m + HCO3- + L-Glutamine_m → 2 ADP_m + Carbamoyl phosphate + L-Glutamate_m + Orthophosphate_m  (unknownCompartment5)
   Genes: CARA [AT3G27740]

Subsystem: Pyrimidine metabolism